Cardiolipin Biosynthesis CL(8:0/11:0/17:0/18:0) (SMP0226693)

Organism: Homo sapiens
Category: Metabolite Pathway / Metabolic

Summary:
Cardiolipin (CL) is an important component of the inner mitochondrial membrane where it constitutes about 20% of the total lipid composition. It is essential for the optimal function of numerous enzymes that are involved in mitochondrial energy metabolism (Wikipedia). Cardiolipin biosynthesis occurs mainly in the mitochondria, but there also exists an alternative synthesis route for CDP-diacylglycerol that takes place in the endoplasmic reticulum. This second route may supplement this pathway. All membrane-localized enzymes are coloured dark green in the image. First, dihydroxyacetone phosphate (or glycerone phosphate) from glycolysis is used by the cytosolic enzyme glycerol-3-phosphate dehydrogenase [NAD(+)] to synthesize sn-glycerol 3-phosphate. Second, the mitochondrial outer membrane enzyme glycerol-3-phosphate acyltransferase esterifies an acyl-group to the sn-1 position of sn-glycerol 3-phosphate to form 1-acyl-sn-glycerol 3-phosphate (lysophosphatidic acid or LPA). Third, the enzyme 1-acyl-sn-glycerol-3-phosphate acyltransferase converts LPA into phosphatidic acid (PA or 1,2-diacyl-sn-glycerol 3-phosphate) by esterifying an acyl-group to the sn-2 position of the glycerol backbone. PA is then transferred to the inner mitochondrial membrane to continue cardiolipin synthesis. Fourth, magnesium-dependent phosphatidate cytidylyltransferase catalyzes the conversion of PA into CDP-diacylglycerol. Fifth, CDP-diacylglycerol--glycerol-3-phosphate 3-phosphatidyltransferase synthesizes phosphatidylglycerophosphate (PGP). Sixth, phosphatidylglycerophosphatase and protein-tyrosine phosphatase dephosphorylates PGP to form phosphatidylglycerol (PG). Last, cardiolipin synthase catalyzes the synthesis of cardiolipin by transferring a phosphatidyl group from a second CDP-diacylglycerol to PG. It requires a divalent metal cation cofactor.

References:
PMID 16678169, PMID 21173190, PMID 22409430, PMID 16460752, PMID 24549054, PMID 7772607, PMID 14702039, PMID 17974005